A KEGG organism pathway
Organism: Sulfolobus acidocaldarius Ron12/I (Prokaryotes > Archaea > Thermoproteota > Sulfolobus)
Derived from the reference map by orthology, which does not show that the pathway is active here.
Only part of this genome's gene assignments is listed here.

## Reactions
* D-Glucuronolactone <=> D-Glucarate. D-Glucuronolactone + NAD+ + 2 H2O <=> D-Glucarate + NADH + H+ (R02957, EC 1.2.1.3). Catalysed by aldehyde dehydrogenase (NAD+): SacRon12I_09100.
* 2,5-Dioxopentanoate <=> 2-Oxoglutarate. 2,5-Dioxopentanoate + NADP+ + H2O <=> 2-Oxoglutarate + NADPH + H+ (R00264, EC 1.2.1.3). Catalysed by aldehyde dehydrogenase (NAD+): SacRon12I_09100.
* 2-Dehydro-3-deoxy-D-xylonate <=> 2,5-Dioxopentanoate. 2-Dehydro-3-deoxy-D-xylonate <=> 2,5-Dioxopentanoate + H2O (R09186, EC 4.2.1.141). Catalysed by 2-dehydro-3-deoxy-D-arabinonate dehydratase: SacRon12I_09590.

The pathway described above: Ascorbate and aldarate metabolism - Sulfolobus acidocaldarius Ron12/I
KEGG pathway sacr00053
Class: Metabolism > Carbohydrate metabolism
